Transport of unknown mechanism in an organism or community that the file does not name
Subsystem of GCF_001423465 (apachecolab/GEM-Generation-Pipeline), a genome-scale metabolic model of an organism or community that the file does not name. It holds 2 reactions.
The model file names no subsystems; reactions are grouped by the subsystem or pathway that their identifiers have in BiGG, VMH, KEGG or MetaCyc, so a group may be only a fragment of its pathway.

1. DH23t
   2,3-Dihydroxybenzoate [cytosol] + H+ [cytosol] → 2,3-dihydroxybenzoate [extracellular space]

Boundary reactions, extracellular space, leaves the system: Acetamide.